AGORA2 Enterococcus faecalis B4672: Cholesterol metabolism
Organism: Enterococcus faecalis B4672
4 reactions and 5 genes.

reaction | equation | compartment | EC | gene rule | PMID
DMATT: Dimethylallyltranstransferase | Dimethylallyl diphosphate + Isopentenyl diphosphate -> Geranyl diphosphate + Diphosphate | cytosol | 2.5.1.1 | unknown genes and SQO_RS09110 and unknown gene | -
GRTT: Geranyltranstransferase | Geranyl diphosphate + Isopentenyl diphosphate -> Farnesyl diphosphate + Diphosphate | cytosol | 2.5.1.10 | unknown genes and SQO_RS09110 | -
FRTT: Farnesyltranstransferase | Farnesyl diphosphate + Isopentenyl diphosphate -> 2-trans,6-trans,10-trans-geranylgeranyl diphosphate(3-) + Diphosphate | cytosol | 2.5.1.29 | (SQO_RS14355 or SQO_RS20065) or SQO_RS20060 | -
FT: Farnesyltranstransferase (Trans, Trans, Cis-Geranylgeranyl Diphosphate-Generating) | Farnesyl diphosphate + Isopentenyl diphosphate -> Diphosphate + trans,trans,cis-Geranylgeranyl diphosphate | cytosol | 2.5.1.- | SQO_RS16215 | -

Genes: SQO_RS09110, SQO_RS14355, SQO_RS20065, SQO_RS20060, SQO_RS16215